Path2Models BMID000000140422: Valine, leucine and isoleucine degradation
Organism: Frateuria aurantia (strain ATCC 33424 / DSM 6220 / NBRC 3245 / NCIMB 13370)
13 reactions and 20 genes.
The model assigns no subsystems; reactions are grouped by the KEGG pathway of their KEGG reaction, so a group may be only a fragment of its pathway. Arrows are two-way because the pipeline did not curate directions.

- CoA + acetoacetyl-CoA(4-) <=> 2 acetyl-CoA(4-) in the intracellular. Acetyl-CoA:acetyl-CoA C-acetyltransferase (EC 2.3.1.16, 2.3.1.9), encoded by Fraau_0834 or Fraau_2225. KEGG R00238.
- CoA + 2-methylacetoacetyl-CoA(4-) <=> acetyl-CoA(4-) + propionyl-CoA(4-) in the intracellular. acetyl-CoA:propanoyl-CoA 2-C-acetyltransferase (EC 2.3.1.16, 2.3.1.9), encoded by Fraau_2021. KEGG R00927.
- H2O + L-isoleucine zwitterion + dioxygen <=> NH4(+) + hydrogen peroxide + (S)-3-methyl-2-oxovalerate in the intracellular. L-Isoleucine:oxygen oxidoreductase (deaminating) (EC 1.4.3.2), encoded by Fraau_1849. KEGG R02197.
- 2-oxoglutarate + L-isoleucine zwitterion <=> (S)-3-methyl-2-oxovalerate + L-glutamate in the intracellular. L-Isoleucine:2-oxoglutarate aminotransferase (EC 2.6.1.42, 2.6.1.67), encoded by Fraau_1849. KEGG R02199.
- 2 H(+) + (S)-3-methyl-2-oxovalerate + Thiamine diphosphate <=> CO(2) + 2-Methyl-1-hydroxybutyl-TPP in the intracellular. R07603 (EC 1.2.4.4), encoded by Fraau_1674 or Fraau_2586 or Fraau_2684. KEGG R07603.
- H(+) + [Dihydrolipoyllysine-residue (2-methylpropanoyl)transferase] S-(2-methylbutanoyl)dihydrolipoyllysine + Thiamine diphosphate <=> 2-Methyl-1-hydroxybutyl-TPP + Enzyme N6-(lipoyl)lysine in the intracellular. R07604 (EC 1.2.4.4), encoded by Fraau_1674 or Fraau_2586 or Fraau_2684. KEGG R07604.
- H(+) + NADH(2-) + Enzyme N6-(lipoyl)lysine <=> dihydrolipoylprotein + NAD(+) in the intracellular. enzyme N6-(dihydrolipoyl)lysine:NAD+ oxidoreductase (EC 1.8.1.4), encoded by Fraau_1674 or Fraau_2586 or Fraau_2684 or Fraau_1675 or Fraau_1676 or Fraau_1140 or Fraau_1141 or Fraau_1142 or Fraau_2587 or Fraau_2588 or Fraau_2589 or Fraau_2685 or Fraau_2698. KEGG R07618.
- dihydrolipoylprotein + 2-methylbutanoyl-CoA <=> CoA + [Dihydrolipoyllysine-residue (2-methylpropanoyl)transferase] S-(2-methylbutanoyl)dihydrolipoyllysine in the intracellular. (S)-2-methylbutanoyl-CoA:enzyme N6-(dihydrolipoyl)lysine S-(2-methylbutanoyl)transferase (EC 2.3.1.168), encoded by Fraau_1674 or Fraau_2586 or Fraau_2684. KEGG R03174.
- H2O + NAD(+) + (S)-methylmalonate semialdehyde <=> 2 H(+) + NADH(2-) + methylmalonate(2-) in the intracellular. (S)-Methylmalonate semialdehyde:NAD+ oxidoreductase (EC 1.2.1.3), encoded by Fraau_1089 or Fraau_1946. KEGG R03869.
- H(+) + NADH(2-) + NH4(+) + 4-methyl-2-oxopentanoate <=> L-leucine zwitterion + H2O + NAD(+) in the intracellular. L-leucine:NAD+ oxidoreductase (deaminating) (EC 1.4.1.9), encoded by Fraau_1849. KEGG R01088.
- 4-methyl-2-oxopentanoate + L-glutamate <=> L-leucine zwitterion + 2-oxoglutarate in the intracellular. L-Leucine:2-oxoglutarate aminotransferase (EC 2.6.1.42, 2.6.1.6, 2.6.1.67), encoded by Fraau_1849. KEGG R01090.
- 3-methyl-2-oxobutanoate + L-glutamate <=> L-valine zwitterion + 2-oxoglutarate in the intracellular. L-Valine:2-oxoglutarate aminotransferase (EC 2.6.1.42, 2.6.1.6), encoded by Fraau_1849 or Fraau_2701. KEGG R01214.
- H(+) + NADH(2-) + NH4(+) + 3-methyl-2-oxobutanoate <=> L-valine zwitterion + H2O + NAD(+) in the intracellular. L-Valine:NAD+ oxidoreductase(deaminating) (EC 1.4.1.23, 1.4.1.9), encoded by Fraau_1849 or Fraau_2701. KEGG R01434.

Genes: Fraau_1674, Fraau_2586, Fraau_2684, Fraau_1675, Fraau_1676, Fraau_1140, Fraau_1141, Fraau_1142, Fraau_2587, Fraau_2588, Fraau_2589, Fraau_2685, Fraau_2698, Fraau_0834, Fraau_2225, Fraau_1849, Fraau_2701, Fraau_2021, Fraau_1089, Fraau_1946